A KEGG organism pathway
Organism: Lentibacillus amyloliquefaciens (Prokaryotes > Bacteria > Bacilli > Lentibacillus) (part 3 of 7)
Projected from a reference pathway through KEGG orthologs, so not all of it need apply to this organism.

[Reaction sequence 36]
Step 9: Fumarate <=> (S)-Malate. (S)-Malate <=> Fumarate + H2O (R01082, EC 4.2.1.2). Catalysed by fumarate hydratase, class II: AOX59_08875.
Step 10: (S)-Malate <=> Oxaloacetate. (S)-Malate + Quinone <=> Oxaloacetate + Hydroquinone (R00361, EC 1.1.5.4). Catalysed by malate dehydrogenase (quinone): AOX59_10630, AOX59_14020, AOX59_14210.

[Reaction sequence 37 (genes listed for only part of it)]
Step 1: GTP <=> Formamidopyrimidine nucleoside triphosphate. GTP + H2O <=> Formamidopyrimidine nucleoside triphosphate (R00428, EC 3.5.4.16). Catalysed by GTP cyclohydrolase IB: AOX59_04235.
Step 2: Formamidopyrimidine nucleoside triphosphate <=> 2,5-Diaminopyrimidine nucleoside triphosphate. Formamidopyrimidine nucleoside triphosphate + H2O <=> 2,5-Diaminopyrimidine nucleoside triphosphate + Formate (R05046, EC 3.5.4.16). Catalysed by GTP cyclohydrolase IB: AOX59_04235.
Step 3: 2,5-Diaminopyrimidine nucleoside triphosphate <=> 2,5-Diamino-6-(5'-triphosphoryl-3',4'-trihydroxy-2'-oxopentyl)-amino-4-oxopyrimidine (R05048, EC 3.5.4.16). Catalysed by GTP cyclohydrolase IB: AOX59_04235.
Step 4: 2,5-Diamino-6-(5'-triphosphoryl-3',4'-trihydroxy-2'-oxopentyl)-amino-4-oxopyrimidine <=> 7,8-Dihydroneopterin 3'-triphosphate. 7,8-Dihydroneopterin 3'-triphosphate + H2O <=> 2,5-Diamino-6-(5'-triphosphoryl-3',4'-trihydroxy-2'-oxopentyl)-amino-4-oxopyrimidine (R04639, EC 3.5.4.16). Catalysed by GTP cyclohydrolase IB: AOX59_04235.
Step 5: 7,8-Dihydroneopterin 3'-triphosphate <=> Dihydroneopterin phosphate. Reaction R04638. No gene is listed for this step.
Step 6: Dihydroneopterin phosphate <=> 7,8-Dihydroneopterin. Reaction R04621. No gene is listed for this step.
Step 7: 7,8-Dihydroneopterin <=> 6-(Hydroxymethyl)-7,8-dihydropterin. 7,8-Dihydroneopterin <=> Glycolaldehyde + 6-(Hydroxymethyl)-7,8-dihydropterin (R03504, EC 4.1.2.25). Catalysed by 7,8-dihydroneopterin aldolase/epimerase/oxygenase: AOX59_13095.
Step 8: 6-(Hydroxymethyl)-7,8-dihydropterin <=> 6-Hydroxymethyl-7,8-dihydropterin diphosphate. ATP + 6-(Hydroxymethyl)-7,8-dihydropterin <=> AMP + 6-Hydroxymethyl-7,8-dihydropterin diphosphate (R03503, EC 2.7.6.3). Catalysed by 2-amino-4-hydroxy-6-hydroxymethyldihydropteridine diphosphokinase: AOX59_13090.
Step 9: From the product of step 7: 6-(Hydroxymethyl)-7,8-dihydropterin <=> Dihydropteroate. 6-(Hydroxymethyl)-7,8-dihydropterin + 4-Aminobenzoate <=> Dihydropteroate + H2O (R03066, EC 2.5.1.15). Catalysed by dihydropteroate synthase: AOX59_13100.
Step 10: From the product of step 8: 6-Hydroxymethyl-7,8-dihydropterin diphosphate <=> Dihydropteroate. 6-Hydroxymethyl-7,8-dihydropterin diphosphate + 4-Aminobenzoate <=> Diphosphate + Dihydropteroate (R03067, EC 2.5.1.15). Catalysed by dihydropteroate synthase: AOX59_13100.
Step 11: Dihydropteroate <=> Dihydrofolate. ATP + Dihydropteroate + L-Glutamate <=> ADP + Orthophosphate + Dihydrofolate (R02237, EC 6.3.2.12, 6.3.2.17). Catalysed by dihydrofolate synthase / folylpolyglutamate synthase: AOX59_06070.
Step 12: Dihydrofolate <=> Tetrahydrofolate. Tetrahydrofolate + NAD+ <=> Dihydrofolate + NADH + H+ (R00936, EC 1.5.1.3). Catalysed by dihydrofolate reductase: AOX59_04440. Alternatively: Tetrahydrofolate + NADP+ <=> Dihydrofolate + NADPH + H+ (R00939, EC 1.5.1.3). Catalysed by dihydrofolate reductase: AOX59_04440.

[Reaction sequence 38 (genes listed for only part of it)]
Step 1: alpha-D-Glucose <=> alpha-D-Glucose 6-phosphate. Reaction R01786 or R02189 or R09085. No gene is listed for this step.
Step 2: alpha-D-Glucose 6-phosphate <=> D-Fructose 6-phosphate (R13199, EC 5.3.1.9). Catalysed by glucose-6-phosphate isomerase: AOX59_00595.
Step 3: D-Fructose 6-phosphate <=> D-Fructose 1,6-bisphosphate. ATP + D-Fructose 6-phosphate <=> ADP + D-Fructose 1,6-bisphosphate (R00756, EC 2.7.1.11). Catalysed by 6-phosphofructokinase 1: AOX59_06815; ATP-dependent phosphofructokinase / diphosphate-dependent phosphofructokinase: AOX59_17145.
Step 4: D-Fructose 1,6-bisphosphate <=> Glycerone phosphate + D-Glyceraldehyde 3-phosphate. Reaction R01068 (AOX59_17205), as in step 7 of reaction sequence 6.
Step 5: Glycerone phosphate <=> D-Glyceraldehyde 3-phosphate. Reaction R01015 (tpiA), as in step 6 of reaction sequence 6.
Step 6: D-Glyceraldehyde 3-phosphate <=> 3-Phospho-D-glyceroyl phosphate. Reaction R01061 (AOX59_18600, AOX59_06730), as in step 5 of reaction sequence 6. Alternatively: Reaction R01063 (AOX59_06730), as in step 5 of reaction sequence 6.
Step 7: 3-Phospho-D-glyceroyl phosphate <=> 3-Phospho-D-glycerate. Reaction R01512 (pgk), as in step 4 of reaction sequence 6.
Step 8: 3-Phospho-D-glycerate <=> 2-Phospho-D-glycerate. Reaction R01518 (AOX59_18615, AOX59_12175), as in step 3 of reaction sequence 6.
Step 9: 2-Phospho-D-glycerate <=> Phosphoenolpyruvate. Reaction R00658 (eno), as in step 2 of reaction sequence 6.
Step 10: Phosphoenolpyruvate <=> Pyruvate. ATP + Pyruvate <=> ADP + Phosphoenolpyruvate (R00200, EC 2.7.1.40). Catalysed by pyruvate kinase: AOX59_06810.

[Reaction sequence 39 (genes listed for only part of it)]
Step 1: 5-Phospho-alpha-D-ribose 1-diphosphate <=> 1-(5-Phospho-D-ribosyl)-ATP. 1-(5-Phospho-D-ribosyl)-ATP + Diphosphate <=> ATP + 5-Phospho-alpha-D-ribose 1-diphosphate (R01071, EC 2.4.2.17). Catalysed by ATP phosphoribosyltransferase: AOX59_11745; ATP phosphoribosyltransferase regulatory subunit: AOX59_11740.
Step 2: 1-(5-Phospho-D-ribosyl)-ATP <=> Phosphoribosyl-AMP. 1-(5-Phospho-D-ribosyl)-ATP + H2O <=> Phosphoribosyl-AMP + Diphosphate (R04035, EC 3.6.1.31). Catalysed by phosphoribosyl-AMP cyclohydrolase / phosphoribosyl-ATP pyrophosphohydrolase: AOX59_11775.
Step 3: Phosphoribosyl-AMP <=> 5-(5-Phospho-D-ribosylaminoformimino)-1-(5-phosphoribosyl)-imidazole-4-carboxamide. Phosphoribosyl-AMP + H2O <=> 5-(5-Phospho-D-ribosylaminoformimino)-1-(5-phosphoribosyl)-imidazole-4-carboxamide (R04037, EC 3.5.4.19). Catalysed by phosphoribosyl-AMP cyclohydrolase / phosphoribosyl-ATP pyrophosphohydrolase: AOX59_11775.
Step 4: 5-(5-Phospho-D-ribosylaminoformimino)-1-(5-phosphoribosyl)-imidazole-4-carboxamide <=> N-(5'-Phospho-D-1'-ribulosylformimino)-5-amino-1-(5''-phospho-D-ribosyl)-4-imidazolecarboxamide (R04640, EC 5.3.1.16). Catalysed by phosphoribosylformimino-5-aminoimidazole carboxamide ribotide isomerase: AOX59_11765.
Step 5: N-(5'-Phospho-D-1'-ribulosylformimino)-5-amino-1-(5''-phospho-D-ribosyl)-4-imidazolecarboxamide <=> D-erythro-1-(Imidazol-4-yl)glycerol 3-phosphate. N-(5'-Phospho-D-1'-ribulosylformimino)-5-amino-1-(5''-phospho-D-ribosyl)-4-imidazolecarboxamide + L-Glutamine <=> D-erythro-1-(Imidazol-4-yl)glycerol 3-phosphate + 1-(5'-Phosphoribosyl)-5-amino-4-imidazolecarboxamide + L-Glutamate (R04558, EC 4.3.2.10). Catalysed by imidazole glycerol-phosphate synthase subunit HisF: AOX59_11770; imidazole glycerol-phosphate synthase subunit HisH: hisH (AOX59_11760).
Step 6: D-erythro-1-(Imidazol-4-yl)glycerol 3-phosphate <=> 3-(Imidazol-4-yl)-2-oxopropyl phosphate. D-erythro-1-(Imidazol-4-yl)glycerol 3-phosphate <=> 3-(Imidazol-4-yl)-2-oxopropyl phosphate + H2O (R03457, EC 4.2.1.19). Catalysed by imidazoleglycerol-phosphate dehydratase: hisB (AOX59_11755).
Step 7: 3-(Imidazol-4-yl)-2-oxopropyl phosphate <=> L-Histidinol phosphate. L-Histidinol phosphate + 2-Oxoglutarate <=> 3-(Imidazol-4-yl)-2-oxopropyl phosphate + L-Glutamate (R03243, EC 2.6.1.9). Catalysed by histidinol-phosphate aminotransferase: AOX59_04645, AOX59_11780.
Step 8: L-Histidinol phosphate <=> L-Histidinol. Reaction R03013. No gene is listed for this step.
Step 9: L-Histidinol <=> L-Histidinal. L-Histidinol + NAD+ <=> L-Histidinal + NADH + H+ (R03012, EC 1.1.1.23). Catalysed by histidinol dehydrogenase: AOX59_11750.
Step 10: L-Histidinal <=> L-Histidine. L-Histidinal + H2O + NAD+ <=> L-Histidine + NADH + H+ (R01163, EC 1.1.1.23). Catalysed by histidinol dehydrogenase: AOX59_11750.

[Reaction sequence 40 (genes listed for only part of it)]
Step 1: beta-D-Glucose 6-phosphate <=> D-Glucono-1,5-lactone 6-phosphate. Reaction R02736 or R10907. No gene is listed for this step.
Step 2: D-Glucono-1,5-lactone 6-phosphate <=> 6-Phospho-D-gluconate. Reaction R02035. No gene is listed for this step.
Step 3: 6-Phospho-D-gluconate <=> D-Ribulose 5-phosphate. 6-Phospho-D-gluconate + NADP+ <=> D-Ribulose 5-phosphate + CO2 + NADPH + H+ (R01528, EC 1.1.1.44). Catalysed by 6-phosphogluconate dehydrogenase: AOX59_16735. Alternatively: 6-Phospho-D-gluconate + NAD+ <=> D-Ribulose 5-phosphate + CO2 + NADH + H+ (R10221, EC 1.1.1.343). Catalysed by 6-phosphogluconate dehydrogenase: AOX59_16735.
Step 4: D-Ribulose 5-phosphate <=> D-Xylulose 5-phosphate. Reaction R01529 (AOX59_01695, AOX59_10605), as in step 4 of reaction sequence 19.
Step 5: From the product of step 3: D-Ribulose 5-phosphate <=> D-Ribose 5-phosphate. Reaction R01056 (AOX59_17900, AOX59_15660, AOX59_16810), as in step 5 of reaction sequence 19.
Step 6: D-Ribose 5-phosphate + D-Xylulose 5-phosphate <=> Sedoheptulose 7-phosphate + D-Glyceraldehyde 3-phosphate. Reaction R01641 (AOX59_04050, AOX59_16175), as in step 3 of reaction sequence 19.
Step 7: Sedoheptulose 7-phosphate + D-Glyceraldehyde 3-phosphate <=> D-Erythrose 4-phosphate + D-Fructose 6-phosphate. Reaction R08575 (AOX59_15595), as in step 2 of reaction sequence 19.
Step 8: D-Erythrose 4-phosphate + D-Xylulose 5-phosphate <=> D-Fructose 6-phosphate + D-Glyceraldehyde 3-phosphate. Reaction R01067 (AOX59_04050, AOX59_16175), as in step 1 of reaction sequence 19.
Step 9: D-Fructose 6-phosphate <=> alpha-D-Glucose 6-phosphate. Reaction R13199 (AOX59_00595), as in step 2 of reaction sequence 38.
Step 10: alpha-D-Glucose 6-phosphate <=> beta-D-Glucose 6-phosphate (R02739, EC 5.3.1.9). Catalysed by glucose-6-phosphate isomerase: AOX59_00595.

[Reaction sequence 41 (genes listed for only part of it)]
Step 1: L-Glutamate <=> L-Glutamyl-tRNA(Glu). tRNA(Glu) + L-Glutamate + ATP <=> L-Glutamyl-tRNA(Glu) + Diphosphate + AMP (R05578, EC 6.1.1.24). Catalysed by nondiscriminating glutamyl-tRNA synthetase: AOX59_12960.
Step 2: L-Glutamyl-tRNA(Glu) <=> (S)-4-Amino-5-oxopentanoate. Reaction R04109 (AOX59_06135), as in step 1 of reaction sequence 7.
Step 3: (S)-4-Amino-5-oxopentanoate <=> 5-Aminolevulinate. Reaction R02272 (AOX59_06110, AOX59_10280), as in step 2 of reaction sequence 7.
Step 4: 5-Aminolevulinate <=> Porphobilinogen. Reaction R00036 (AOX59_06115), as in step 3 of reaction sequence 7.
Step 5: Porphobilinogen <=> Hydroxymethylbilane. Reaction R00084 (AOX59_06125), as in step 4 of reaction sequence 7.
Step 6: Hydroxymethylbilane <=> Uroporphyrinogen III. Reaction R03165 (AOX59_06120, AOX59_10740), as in step 5 of reaction sequence 7.
Step 7: Uroporphyrinogen III <=> Coproporphyrinogen III. Reaction R03197 (AOX59_08725), as in step 6 of reaction sequence 7.
Step 8: Coproporphyrinogen III <=> Protoporphyrinogen IX. Reaction R03220 or R06895. No gene is listed for this step.
Step 9: Protoporphyrinogen IX <=> Protoporphyrin. Protoporphyrinogen IX + 3 Oxygen <=> Protoporphyrin + 3 Hydrogen peroxide (R03222, EC 1.3.3.4). Catalysed by protoporphyrinogen/coproporphyrinogen III oxidase: AOX59_08715.
Step 10: Protoporphyrin <=> Heme. Protoporphyrin + Fe2+ <=> Heme + 2 H+ (R00310, EC 4.98.1.1). Catalysed by protoporphyrin/coproporphyrin ferrochelatase: AOX59_08720.

[Reaction sequence 42 (genes listed for only part of it)]
Step 1: Cob(II)yrinate a,c diamide <=> Adenosyl cobyrinate a,c diamide. 2 ATP + 2 Cob(II)yrinate a,c diamide + [Reduced NADPH---hemoprotein reductase] <=> 2 Triphosphate + 2 Adenosyl cobyrinate a,c diamide + [Oxidized NADPH---hemoprotein reductase] (R12184, EC 2.5.1.17). Catalysed by cob(I)alamin adenosyltransferase: AOX59_07985, AOX59_10260.
Step 2: Adenosyl cobyrinate a,c diamide <=> Adenosyl cobyrinate hexaamide. Adenosyl cobyrinate a,c diamide + 4 L-Glutamine + 4 ATP + 4 H2O <=> Adenosyl cobyrinate hexaamide + 4 L-Glutamate + 4 Orthophosphate + 4 ADP (R05225, EC 6.3.5.10). Catalysed by adenosylcobyric acid synthase: AOX59_08005.
Step 3: Adenosyl cobyrinate hexaamide <=> Adenosyl cobinamide. ATP + Adenosyl cobyrinate hexaamide + (R)-1-Aminopropan-2-ol <=> ADP + Orthophosphate + Adenosyl cobinamide (R07302, EC 6.3.1.10). Catalysed by adenosylcobinamide-phosphate synthase: AOX59_08020.
Step 4: Adenosyl cobinamide <=> Adenosyl cobinamide phosphate. Adenosyl cobinamide + ATP <=> Adenosyl cobinamide phosphate + ADP (R05221, EC 2.7.1.156). Catalysed by adenosylcobinamide kinase / adenosylcobinamide-phosphate guanylyltransferase: AOX59_07990, AOX59_08010. Alternatively: Adenosyl cobinamide + GTP <=> Adenosyl cobinamide phosphate + GDP (R06558, EC 2.7.1.156). Catalysed by adenosylcobinamide kinase / adenosylcobinamide-phosphate guanylyltransferase: AOX59_07990, AOX59_08010.
  Alternative to steps 3-4: Adenosyl cobyrinate hexaamide <=> Adenosyl cobinamide phosphate. Adenosyl cobyrinate hexaamide + D-1-Aminopropan-2-ol O-phosphate + ATP <=> Adenosyl cobinamide phosphate + ADP + Orthophosphate (R06529, EC 6.3.1.10). Catalysed by adenosylcobinamide-phosphate synthase: AOX59_08020.
Step 5: Adenosyl cobinamide phosphate <=> Adenosine-GDP-cobinamide. Adenosyl cobinamide phosphate + GTP <=> Adenosine-GDP-cobinamide + Diphosphate (R05222, EC 2.7.7.62). Catalysed by adenosylcobinamide kinase / adenosylcobinamide-phosphate guanylyltransferase: AOX59_07990, AOX59_08010.
Step 6: New starting compound: Dimethylbenzimidazole <=> N1-(5-Phospho-alpha-D-ribosyl)-5,6-dimethylbenzimidazole. Reaction R04148. No gene is listed for this step.
Step 7: N1-(5-Phospho-alpha-D-ribosyl)-5,6-dimethylbenzimidazole <=> alpha-Ribazole. N1-(5-Phospho-alpha-D-ribosyl)-5,6-dimethylbenzimidazole + H2O <=> alpha-Ribazole + Orthophosphate (R04594, EC 3.1.3.73). Catalysed by alpha-ribazole phosphatase: AOX59_07995.
Step 8: Adenosine-GDP-cobinamide + alpha-Ribazole <=> Cobamide coenzyme. Cobamide coenzyme + GMP <=> Adenosine-GDP-cobinamide + alpha-Ribazole (R05223, EC 2.7.8.26). Catalysed by adenosylcobinamide-GDP ribazoletransferase: AOX59_08000.

[Reaction sequence 43 (genes listed for only part of it)]
Step 1: L-Aspartate <=> 4-Phospho-L-aspartate. Reaction R00480 (AOX59_02595, AOX59_05080), as in step 1 of reaction sequence 10.
Step 2: 4-Phospho-L-aspartate <=> L-Aspartate 4-semialdehyde. Reaction R02291 (AOX59_02590), as in step 2 of reaction sequence 10.
Step 3: L-Aspartate 4-semialdehyde <=> (2S,4S)-4-Hydroxy-2,3,4,5-tetrahydrodipicolinate. Reaction R10147 (AOX59_02600, AOX59_14565, AOX59_16555), as in step 3 of reaction sequence 10.
Step 4: (2S,4S)-4-Hydroxy-2,3,4,5-tetrahydrodipicolinate <=> 2,3,4,5-Tetrahydrodipicolinate. Reaction R04198 (AOX59_04575), as in step 4 of reaction sequence 10. Alternatively: Reaction R04199 (AOX59_04575), as in step 4 of reaction sequence 10.
Step 5: 2,3,4,5-Tetrahydrodipicolinate <=> N-Succinyl-2-L-amino-6-oxoheptanedioate. Reaction R04365. No gene is listed for this step.
Step 6: N-Succinyl-2-L-amino-6-oxoheptanedioate <=> N-Succinyl-LL-2,6-diaminoheptanedioate. N-Succinyl-LL-2,6-diaminoheptanedioate + 2-Oxoglutarate <=> N-Succinyl-2-L-amino-6-oxoheptanedioate + L-Glutamate (R04475, EC 2.6.1.17). Catalysed by acetylornithine/N-succinyldiaminopimelate aminotransferase: AOX59_07400.
Step 7: N-Succinyl-LL-2,6-diaminoheptanedioate <=> LL-2,6-Diaminoheptanedioate. N-Succinyl-LL-2,6-diaminoheptanedioate + H2O <=> Succinate + LL-2,6-Diaminoheptanedioate (R02734, EC 3.5.1.18). Catalysed by succinyl-diaminopimelate desuccinylase: AOX59_16890, AOX59_17300.
Step 8: LL-2,6-Diaminoheptanedioate <=> meso-2,6-Diaminoheptanedioate. Reaction R02735. No gene is listed for this step.
Step 9: meso-2,6-Diaminoheptanedioate <=> L-Lysine. Reaction R00451 (AOX59_04885), as in step 7 of reaction sequence 10.

[Reaction sequence 44 (genes listed for only part of it)]
Step 1: L-Aspartate <=> 4-Phospho-L-aspartate. Reaction R00480 (AOX59_02595, AOX59_05080), as in step 1 of reaction sequence 10.
Step 2: 4-Phospho-L-aspartate <=> L-Aspartate 4-semialdehyde. Reaction R02291 (AOX59_02590), as in step 2 of reaction sequence 10.
Step 3: L-Aspartate 4-semialdehyde <=> L-Homoserine. Reaction R01773 (AOX59_12295), as in step 3 of reaction sequence 14. Alternatively: Reaction R01775 (AOX59_12295), as in step 3 of reaction sequence 14.
Step 4: L-Homoserine <=> O-Succinyl-L-homoserine. Succinyl-CoA + L-Homoserine <=> CoA + O-Succinyl-L-homoserine (R01777, EC 2.3.1.46). Catalysed by homoserine O-succinyltransferase/O-acetyltransferase: AOX59_08180.
Step 5: O-Succinyl-L-homoserine <=> L-Cystathionine. O-Succinyl-L-homoserine + L-Cysteine <=> L-Cystathionine + Succinate (R03260, EC 2.5.1.48). Catalysed by cystathionine gamma-synthase: AOX59_08380, AOX59_17555.
Step 6: From the product of step 3: L-Homoserine <=> O-Phospho-L-homoserine. Reaction R01771 (AOX59_12285), as in step 4 of reaction sequence 14.
Step 7: O-Phospho-L-homoserine <=> L-Cystathionine. Reaction R13363. No gene is listed for this step.
Step 8: L-Cystathionine <=> L-Homocysteine. L-Cystathionine + H2O <=> L-Homocysteine + Ammonia + Pyruvate (R01286, EC 4.4.1.13). Catalysed by cysteine-S-conjugate beta-lyase: AOX59_00590.
Step 9: L-Homocysteine <=> L-Methionine. Reaction R00946 or R04405. No gene is listed for this step.

[Reaction sequence 45 (genes listed for only part of it)]
Step 1: Malonyl-[acyl-carrier protein] <=> Malonyl-[acp] methyl ester. Reaction R09543. No gene is listed for this step.
Step 2: Malonyl-[acp] methyl ester <=> 3-Ketoglutaryl-[acp] methyl ester. Malonyl-[acp] methyl ester + Malonyl-[acyl-carrier protein] <=> 3-Ketoglutaryl-[acp] methyl ester + CO2 + Acyl-carrier protein (R10115, EC 2.3.1.179). Catalysed by 3-oxoacyl-[acyl-carrier-protein] synthase II: AOX59_08495.
Step 3: 3-Ketoglutaryl-[acp] methyl ester <=> 3-Hydroxyglutaryl-[acp] methyl ester. 3-Ketoglutaryl-[acp] methyl ester + NADPH + H+ <=> 3-Hydroxyglutaryl-[acp] methyl ester + NADP+ (R10116, EC 1.1.1.100). Catalysed by 3-oxoacyl-[acyl-carrier protein] reductase: AOX59_01760, AOX59_02515, fabG, AOX59_02655, AOX59_06900, AOX59_12005, AOX59_17310, AOX59_18535.
Step 4: 3-Hydroxyglutaryl-[acp] methyl ester <=> Enoylglutaryl-[acp] methyl ester. 3-Hydroxyglutaryl-[acp] methyl ester <=> Enoylglutaryl-[acp] methyl ester + H2O (R10117, EC 4.2.1.59). Catalysed by 3-hydroxyacyl-[acyl-carrier-protein] dehydratase: AOX59_15815.
Step 5: Enoylglutaryl-[acp] methyl ester <=> Glutaryl-[acp] methyl ester. Enoylglutaryl-[acp] methyl ester + NADPH + H+ <=> Glutaryl-[acp] methyl ester + NADP+ (R10118, EC 1.3.1.10). Catalysed by enoyl-[acyl-carrier protein] reductase I: AOX59_18075.
Step 6: Glutaryl-[acp] methyl ester <=> 3-Ketopimeloyl-[acp] methyl ester. Glutaryl-[acp] methyl ester + Malonyl-[acyl-carrier protein] <=> 3-Ketopimeloyl-[acp] methyl ester + CO2 + Acyl-carrier protein (R10119, EC 2.3.1.179). Catalysed by 3-oxoacyl-[acyl-carrier-protein] synthase II: AOX59_08495.
Step 7: 3-Ketopimeloyl-[acp] methyl ester <=> 3-Hydroxypimeloyl-[acp] methyl ester. 3-Ketopimeloyl-[acp] methyl ester + NADPH + H+ <=> 3-Hydroxypimeloyl-[acp] methyl ester + NADP+ (R10120, EC 1.1.1.100). Catalysed by 3-oxoacyl-[acyl-carrier protein] reductase: AOX59_01760, AOX59_02515, fabG, AOX59_02655, AOX59_06900, AOX59_12005, AOX59_17310, AOX59_18535.
Step 8: 3-Hydroxypimeloyl-[acp] methyl ester <=> Enoylpimeloyl-[acp] methyl ester. 3-Hydroxypimeloyl-[acp] methyl ester <=> Enoylpimeloyl-[acp] methyl ester + H2O (R10121, EC 4.2.1.59). Catalysed by 3-hydroxyacyl-[acyl-carrier-protein] dehydratase: AOX59_15815.
Step 9: Enoylpimeloyl-[acp] methyl ester <=> Pimeloyl-[acyl-carrier protein] methyl ester. Enoylpimeloyl-[acp] methyl ester + NADPH + H+ <=> Pimeloyl-[acyl-carrier protein] methyl ester + NADP+ (R10122, EC 1.3.1.10). Catalysed by enoyl-[acyl-carrier protein] reductase I: AOX59_18075.
Step 10: Pimeloyl-[acyl-carrier protein] methyl ester <=> Pimeloyl-[acyl-carrier protein]. Reaction R09725. No gene is listed for this step.

[Reaction sequence 46 (genes listed for only part of it)]
Step 1: Sulfur-carrier protein <=> Adenylyl-[sulfur-carrier protein]. Sulfur-carrier protein + ATP <=> Adenylyl-[sulfur-carrier protein] + Diphosphate (R07459, EC 2.7.7.73). Catalysed by sulfur carrier protein ThiS adenylyltransferase: AOX59_02220.
Step 2: Adenylyl-[sulfur-carrier protein] <=> Thiocarboxy-[sulfur-carrier protein]. [Enzyme]-S-sulfanylcysteine + Adenylyl-[sulfur-carrier protein] + Reduced acceptor <=> AMP + Thiocarboxy-[sulfur-carrier protein] + [Enzyme]-cysteine + Acceptor (R07461, EC 2.8.1.4). Catalysed by tRNA uracil 4-sulfurtransferase: AOX59_06950.
Step 3: New starting compound: Glycine <=> Iminoglycine. Glycine + Oxygen <=> Iminoglycine + Hydrogen peroxide (R07463, EC 1.4.3.19). Catalysed by glycine oxidase: AOX59_02235.
Step 4: 1-Deoxy-D-xylulose 5-phosphate + Iminoglycine + Thiocarboxy-[sulfur-carrier protein] <=> 2-[(2R,5Z)-2-Carboxy-4-methylthiazol-5(2H)-ylidene]ethyl phosphate. 1-Deoxy-D-xylulose 5-phosphate + Iminoglycine + Thiocarboxy-[sulfur-carrier protein] <=> 2-[(2R,5Z)-2-Carboxy-4-methylthiazol-5(2H)-ylidene]ethyl phosphate + Sulfur-carrier protein + 2 H2O (R10247, EC 2.8.1.10). Catalysed by thiazole synthase: AOX59_02225.
Step 5: 2-[(2R,5Z)-2-Carboxy-4-methylthiazol-5(2H)-ylidene]ethyl phosphate <=> 2-(2-Carboxy-4-methylthiazol-5-yl)ethyl phosphate (R09977, EC 5.3.99.10). Catalysed by thiazole tautomerase (transcriptional regulator TenI): AOX59_02240.
Step 6: New starting compound: Aminoimidazole ribotide <=> 4-Amino-2-methyl-5-(phosphooxymethyl)pyrimidine. Reaction R03472. No gene is listed for this step.
Step 7: 4-Amino-2-methyl-5-(phosphooxymethyl)pyrimidine <=> 4-Amino-5-hydroxymethyl-2-methylpyrimidine diphosphate. Reaction R04509 (AOX59_12205), as in step 3 of reaction sequence 29.
Step 8: 4-Amino-5-hydroxymethyl-2-methylpyrimidine diphosphate + 2-(2-Carboxy-4-methylthiazol-5-yl)ethyl phosphate <=> Thiamin monophosphate. 4-Amino-5-hydroxymethyl-2-methylpyrimidine diphosphate + 2-(2-Carboxy-4-methylthiazol-5-yl)ethyl phosphate <=> Thiamin monophosphate + Diphosphate + CO2 (R10712, EC 2.5.1.3). Catalysed by thiamine-phosphate pyrophosphorylase: thiE.
Step 9: Thiamin monophosphate <=> Thiamin diphosphate. ATP + Thiamin monophosphate <=> ADP + Thiamin diphosphate (R00617, EC 2.7.4.16). Catalysed by thiamine-monophosphate kinase: AOX59_11295.

[Reaction sequence 47 (genes listed for only part of it)]
Step 1: Chorismate <=> Isochorismate (R01717, EC 5.4.4.2). Catalysed by menaquinone-specific isochorismate synthase: AOX59_00675.
Step 2: Isochorismate <=> 2-Succinyl-5-enolpyruvyl-6-hydroxy-3-cyclohexene-1-carboxylate. Isochorismate + 2-Oxoglutarate <=> 2-Succinyl-5-enolpyruvyl-6-hydroxy-3-cyclohexene-1-carboxylate + CO2 (R08165, EC 2.2.1.9). Catalysed by 2-succinyl-5-enolpyruvyl-6-hydroxy-3-cyclohexene-1-carboxylate synthase: AOX59_00680.
Step 3: 2-Succinyl-5-enolpyruvyl-6-hydroxy-3-cyclohexene-1-carboxylate <=> (1R,6R)-6-Hydroxy-2-succinylcyclohexa-2,4-diene-1-carboxylate. 2-Succinyl-5-enolpyruvyl-6-hydroxy-3-cyclohexene-1-carboxylate <=> (1R,6R)-6-Hydroxy-2-succinylcyclohexa-2,4-diene-1-carboxylate + Pyruvate (R08166, EC 4.2.99.20). Catalysed by 2-succinyl-6-hydroxy-2,4-cyclohexadiene-1-carboxylate synthase: AOX59_00685.
Step 4: (1R,6R)-6-Hydroxy-2-succinylcyclohexa-2,4-diene-1-carboxylate <=> 2-Succinylbenzoate. 2-Succinylbenzoate + H2O <=> (1R,6R)-6-Hydroxy-2-succinylcyclohexa-2,4-diene-1-carboxylate (R04031, EC 4.2.1.113). Catalysed by o-succinylbenzoate synthase: AOX59_09920.
Step 5: 2-Succinylbenzoate <=> 2-Succinylbenzoyl-CoA. Reaction R04030. No gene is listed for this step.
Step 6: 2-Succinylbenzoyl-CoA <=> 1,4-Dihydroxy-2-naphthoyl-CoA. Reaction R07263. No gene is listed for this step.
Step 7: 1,4-Dihydroxy-2-naphthoyl-CoA <=> 1,4-Dihydroxy-2-naphthoate. 1,4-Dihydroxy-2-naphthoyl-CoA + H2O <=> 1,4-Dihydroxy-2-naphthoate + CoA (R07262, EC 3.1.2.28). Catalysed by 1,4-dihydroxy-2-naphthoyl-CoA hydrolase: AOX59_00665.
Step 8: 1,4-Dihydroxy-2-naphthoate + all-trans-Polyprenyl diphosphate <=> Demethylmenaquinol. all-trans-Polyprenyl diphosphate + 1,4-Dihydroxy-2-naphthoate <=> Demethylmenaquinol + Diphosphate + CO2 (R10757, EC 2.5.1.74). Catalysed by 1,4-dihydroxy-2-naphthoate polyprenyltransferase: AOX59_00670, AOX59_07565.
Step 9: Demethylmenaquinol <=> Menaquinol. Demethylmenaquinol + S-Adenosyl-L-methionine <=> Menaquinol + S-Adenosyl-L-homocysteine (R09736, EC 2.1.1.163). Catalysed by demethylmenaquinone methyltransferase / 2-methoxy-6-polyprenyl-1,4-benzoquinol methylase: AOX59_04670.

[Reaction sequence 48]
Step 1: Chorismate <=> Anthranilate. Chorismate + Ammonia <=> Anthranilate + Pyruvate + H2O (R00985, EC 4.1.3.27). Catalysed by anthranilate synthase component I: AOX59_11895. Alternatively: Chorismate + L-Glutamine <=> Anthranilate + Pyruvate + L-Glutamate (R00986, EC 4.1.3.27). Catalysed by anthranilate synthase component I: AOX59_11895.
Step 2: Anthranilate <=> N-(5-Phospho-D-ribosyl)anthranilate. N-(5-Phospho-D-ribosyl)anthranilate + Diphosphate <=> Anthranilate + 5-Phospho-alpha-D-ribose 1-diphosphate (R01073, EC 2.4.2.18). Catalysed by anthranilate phosphoribosyltransferase: AOX59_11900.
Step 3: N-(5-Phospho-D-ribosyl)anthranilate <=> 1-(2-Carboxyphenylamino)-1-deoxy-D-ribulose 5-phosphate (R03509, EC 5.3.1.24). Catalysed by phosphoribosylanthranilate isomerase: AOX59_11910.
Step 4: 1-(2-Carboxyphenylamino)-1-deoxy-D-ribulose 5-phosphate <=> Indoleglycerol phosphate. 1-(2-Carboxyphenylamino)-1-deoxy-D-ribulose 5-phosphate <=> Indoleglycerol phosphate + CO2 + H2O (R03508, EC 4.1.1.48). Catalysed by indole-3-glycerol phosphate synthase: AOX59_11905.
Step 5: Indoleglycerol phosphate <=> L-Tryptophan. L-Serine + Indoleglycerol phosphate <=> L-Tryptophan + D-Glyceraldehyde 3-phosphate + H2O (R02722, EC 4.2.1.20). Catalysed by tryptophan synthase alpha chain: AOX59_11920; tryptophan synthase beta chain: AOX59_11915.

[Reaction sequence 49]
Step 1: L-Glutamine <=> Carbamoyl phosphate. 2 ATP + L-Glutamine + HCO3- + H2O <=> 2 ADP + Orthophosphate + L-Glutamate + Carbamoyl phosphate (R00575, EC 6.3.5.5). Catalysed by carbamoyl-phosphate synthase large subunit: AOX59_00260, AOX59_01600; carbamoyl-phosphate synthase small subunit: AOX59_01595.
Step 2: Carbamoyl phosphate <=> N-Carbamoyl-L-aspartate. Carbamoyl phosphate + L-Aspartate <=> Orthophosphate + N-Carbamoyl-L-aspartate (R01397, EC 2.1.3.2). Catalysed by aspartate carbamoyltransferase catalytic subunit: AOX59_01585.
Step 3: N-Carbamoyl-L-aspartate <=> (S)-Dihydroorotate. (S)-Dihydroorotate + H2O <=> N-Carbamoyl-L-aspartate (R01993, EC 3.5.2.3). Catalysed by dihydroorotase: AOX59_01590.
Step 4: (S)-Dihydroorotate <=> Orotate. (S)-Dihydroorotate + NAD+ <=> Orotate + H+ + NADH (R01869, EC 1.3.1.14). Catalysed by dihydroorotate dehydrogenase electron transfer subunit: AOX59_01605, AOX59_03425; dihydroorotate dehydrogenase (NAD+) catalytic subunit: AOX59_01610, AOX59_03430.
Step 5: Orotate + 5-Phospho-alpha-D-ribose 1-diphosphate <=> Orotidine 5'-phosphate. Orotidine 5'-phosphate + Diphosphate <=> Orotate + 5-Phospho-alpha-D-ribose 1-diphosphate (R01870, EC 2.4.2.10). Catalysed by orotate phosphoribosyltransferase: AOX59_01620.
Step 6: Orotidine 5'-phosphate <=> UMP. Orotidine 5'-phosphate <=> UMP + CO2 (R00965, EC 4.1.1.23). Catalysed by orotidine-5'-phosphate decarboxylase: AOX59_01615.

[Reaction sequence 50 (genes listed for only part of it)]
Step 1: L-Leucine <=> 4-Methyl-2-oxopentanoate. L-Leucine + 2-Oxoglutarate <=> 4-Methyl-2-oxopentanoate + L-Glutamate (R01090, EC 2.6.1.42). Catalysed by branched-chain amino acid aminotransferase: AOX59_17580.
Step 2: 4-Methyl-2-oxopentanoate + Enzyme N6-(lipoyl)lysine => [Dihydrolipoyllysine-residue (2-methylpropanoyl)transferase] S-(3-methylbutanoyl)dihydrolipoyllysine. 4-Methyl-2-oxopentanoate + Thiamin diphosphate <=> 3-Methyl-1-hydroxybutyl-ThPP + CO2 (R07601, EC 1.2.4.4). Catalysed by 2-oxoisovalerate dehydrogenase E1 component subunit alpha: AOX59_05055; 2-oxoisovalerate dehydrogenase E1 component subunit beta: AOX59_05050. Then: 3-Methyl-1-hydroxybutyl-ThPP + Enzyme N6-(lipoyl)lysine <=> [Dihydrolipoyllysine-residue (2-methylpropanoyl)transferase] S-(3-methylbutanoyl)dihydrolipoyllysine + Thiamin diphosphate (R07602, EC 1.2.4.4). Catalysed by 2-oxoisovalerate dehydrogenase E1 component subunit alpha: AOX59_05055; 2-oxoisovalerate dehydrogenase E1 component subunit beta: AOX59_05050.
Step 3: [Dihydrolipoyllysine-residue (2-methylpropanoyl)transferase] S-(3-methylbutanoyl)dihydrolipoyllysine <=> 3-Methylbutanoyl-CoA + Enzyme N6-(dihydrolipoyl)lysine. 3-Methylbutanoyl-CoA + Enzyme N6-(dihydrolipoyl)lysine <=> CoA + [Dihydrolipoyllysine-residue (2-methylpropanoyl)transferase] S-(3-methylbutanoyl)dihydrolipoyllysine (R04097, EC 2.3.1.168). Catalysed by 2-oxoisovalerate dehydrogenase E2 component (dihydrolipoyl transacylase): AOX59_05045.
Step 4: Enzyme N6-(dihydrolipoyl)lysine <=> Enzyme N6-(lipoyl)lysine. Reaction R07618 (AOX59_01230, AOX59_05060, AOX59_16275), as in step 6 of reaction sequence 36.
Step 5: From the product of step 3: 3-Methylbutanoyl-CoA <=> 3-Methylcrotonyl-CoA. Reaction R04095. No gene is listed for this step.
Step 6: 3-Methylcrotonyl-CoA <=> 3-Methylglutaconyl-CoA. Reaction R04138. No gene is listed for this step.
Step 7: 3-Methylglutaconyl-CoA <=> (S)-3-Hydroxy-3-methylglutaryl-CoA. Reaction R02085. No gene is listed for this step.
Step 8: (S)-3-Hydroxy-3-methylglutaryl-CoA <=> Acetoacetate. (S)-3-Hydroxy-3-methylglutaryl-CoA <=> Acetyl-CoA + Acetoacetate (R01360, EC 4.1.3.4). Catalysed by hydroxymethylglutaryl-CoA lyase: AOX59_14100.

[Reaction sequence 51 (genes listed for only part of it)]
Step 1: L-Tryptophan <=> L-Formylkynurenine. L-Tryptophan + Oxygen <=> L-Formylkynurenine (R00678, EC 1.13.11.11). Catalysed by tryptophan 2,3-dioxygenase: AOX59_10515.
Step 2: L-Formylkynurenine <=> L-Kynurenine. L-Formylkynurenine + H2O <=> Formate + L-Kynurenine (R01959, EC 3.5.1.9). Catalysed by arylformamidase: AOX59_10510.
Step 3: L-Kynurenine <=> 3-Hydroxy-L-kynurenine. Reaction R01960. No gene is listed for this step.
Step 4: 3-Hydroxy-L-kynurenine <=> 3-Hydroxyanthranilate. 3-Hydroxy-L-kynurenine + H2O <=> 3-Hydroxyanthranilate + L-Alanine (R02668, EC 3.7.1.3). Catalysed by kynureninase: AOX59_10505.
Step 5: 3-Hydroxyanthranilate <=> 2-Amino-3-carboxymuconate semialdehyde. Reaction R02665. No gene is listed for this step.
Step 6: 2-Amino-3-carboxymuconate semialdehyde <=> 2-Aminomuconate semialdehyde. 2-Amino-3-carboxymuconate semialdehyde <=> 2-Aminomuconate semialdehyde + CO2 (R04323, EC 4.1.1.45). Catalysed by aminocarboxymuconate-semialdehyde decarboxylase: AOX59_08260.
Step 7: 2-Aminomuconate semialdehyde <=> 2-Aminomuconate. 2-Aminomuconate semialdehyde + NAD+ + H2O <=> 2-Aminomuconate + H+ + NADH (R03889, EC 1.2.1.32). Catalysed by aminomuconate-semialdehyde/2-hydroxymuconate-6-semialdehyde dehydrogenase: AOX59_17235.

This pathway is Metabolic pathways - Lentibacillus amyloliquefaciens.
KEGG pathway lao01100
